Carbon fixation in photosynthetic organisms in an organism or community that the file does not name
Subsystem of Liners_draftGEM_v4 (V-Varga/Vaginomics__GEMs_MCMM), a genome-scale metabolic model of an organism or community that the file does not name. It holds 10 reactions and 14 genes.

- D Ribose 5 phosphate <-> D Ribulose 5 phosphate in the system. D ribose 5 phosphate aldose ketose isomerase (EC 5.3.1.6), encoded by GYK47_01285 or Liners_WP_006729151.1. Rhea 14660; KEGG R01056. Included by getKEGGModelForOrganism (without HMMs)
- D Ribulose 5 phosphate <-> D Xylulose 5 phosphate in the system. D Ribulose 5 phosphate 3 epimerase (EC 5.1.3.1), encoded by GYK47_01195 or Liners_WP_006732291.1. Rhea 13680; KEGG R01529. Included by getKEGGModelForOrganism (without HMMs)
- Orthophosphate + D Xylulose 5 phosphate <-> H2O + D Glyceraldehyde 3 phosphate + Acetyl_phosphate in the system. D xylulose 5 phosphate D glyceraldehyde 3 phosphate lyase adding phosphate acetyl phosphate forming (EC 4.1.2.9), encoded by Liners_WP_006731347.1. Rhea 10471; KEGG R01621. Included by getKEGGModelForOrganism (using HMMs)
- D Glyceraldehyde 3 phosphate <-> Glycerone_phosphate in the system. D glyceraldehyde 3 phosphate aldose ketose isomerase (EC 5.3.1.1), encoded by GYK47_00290 or Liners_WP_006729588.1. Rhea 18588; KEGG R01015. Included by getKEGGModelForOrganism (without HMMs)
- D Fructose 1 6 bisphosphate <-> Glycerone_phosphate + D Glyceraldehyde 3 phosphate in the system. D fructose 1 6 bisphosphate D glyceraldehyde 3 phosphate lyase glycerone phosphate forming (EC 4.1.2.13), encoded by GYK47_04315 or Liners_WP_006728980.1. Rhea 14732; KEGG R01068. Included by getKEGGModelForOrganism (without HMMs)
- Sedoheptulose 1 7 bisphosphate <-> Glycerone_phosphate + D Erythrose 4 phosphate in the system. sedoheptulose 1 7 bisphosphate D glyceraldehyde 3 phosphate lyase (EC 4.1.2.13), encoded by GYK47_04315 or Liners_WP_006728980.1. Rhea 30170; KEGG R01829. Included by getKEGGModelForOrganism (without HMMs)
- Orthophosphate + D Fructose 6 phosphate <-> H2O + Acetyl_phosphate + D Erythrose 4 phosphate in the system. D fructose 6 phosphate D erythrose 4 phosphate lyase adding phosphate acetyl phosphate forming (EC 4.1.2.22), encoded by Liners_WP_006731347.1. Rhea 12199; KEGG R00761. Included by getKEGGModelForOrganism (using HMMs)
- NAD + Orthophosphate + D Glyceraldehyde 3 phosphate <-> NADH + H + 3 Phospho D glyceroyl phosphate in the system. D glyceraldehyde 3 phosphate NAD oxidoreductase phosphorylating (EC 1.2.1.12, 1.2.1.59), encoded by GYK47_00280 or Liners_WP_006729586.1. Rhea 10303; KEGG R01061. Included by getKEGGModelForOrganism (without HMMs)
- ATP + 3 Phospho D glycerate <-> ADP + 3 Phospho D glyceroyl phosphate in the system. ATP 3 phospho D glycerate 1 phosphotransferase (EC 2.7.2.3), encoded by GYK47_00285 or Liners_WP_006729587.1. Rhea 14804; KEGG R01512. Included by getKEGGModelForOrganism (without HMMs)
- ATP + Orthophosphate + Pyruvate <-> Diphosphate + AMP + Phosphoenolpyruvate in the system. ATP pyruvate phosphate phosphotransferase (EC 2.7.9.1), encoded by Liners_WP_006728956.1. Rhea 10759; KEGG R00206. Included by getKEGGModelForOrganism (using HMMs)